# Nonribosomal peptide structures - Cupriavidus necator H16
KEGG pathway reh01054
Organism: Cupriavidus necator H16 (Prokaryotes > Bacteria > Betaproteobacteria > Cupriavidus)
The steps and any description are KEGG's general ones. This genome's genes are matched to them by orthology.
Class: Metabolism > Metabolism of terpenoids and polyketides

## Genes
- racX (H16_B2421): aspartate racemase [K01779; EC 5.1.1.13]
